THZPSN3 (BioSystemsUM/BioISO): Transport, Outer Membrane Porin (part 2 of 2)
Organism: Escherichia coli str. K-12 substr. MG1655
270 reactions and 7 genes.

reaction | equation | compartment | EC | gene rule | PMID
Glycerol-3-phosphate transport via diffusion (extracellular to periplasm) | Glycerol 3-phosphate [extracellular] ⇌ Glycerol 3-phosphate [periplasm] | several | - | phoE [b0241] or ompF [b0929] or ompN [b1377] or ompC [b2215] | -
D-glycerate transport via diffusion (extracellular to periplasm) | (R)-Glycerate [extracellular] ⇌ (R)-Glycerate [periplasm] | several | - | phoE [b0241] or ompF [b0929] or ompN [b1377] or ompC [b2215] | -
glycolate transport via diffusion (extracellular to periplasm) | Glycolate [extracellular] ⇌ Glycolate [periplasm] | several | - | phoE [b0241] or ompF [b0929] or ompN [b1377] or ompC [b2215] | -
glycerol transport via diffusion (extracellular to periplasm) | Glycerol [extracellular] ⇌ Glycerol [periplasm] | several | - | phoE [b0241] or ompF [b0929] or ompN [b1377] or ompC [b2215] | -
Glycine transport via diffusion (extracellular to periplasm) | Glycine [extracellular] ⇌ Glycine [periplasm] | several | - | phoE [b0241] or ompF [b0929] or ompN [b1377] or ompC [b2215] | -
GMP transport via diffusion (extracellular to periplasm) | GMP [extracellular] ⇌ GMP [periplasm] | several | - | ompN [b1377] or ompC [b2215] or phoE [b0241] or ompF [b0929] | -
guanosine transport via diffusion (extracellular to periplasm) | Guanosine [extracellular] ⇌ Guanosine [periplasm] | several | - | phoE [b0241] or ompF [b0929] or ompN [b1377] or ompC [b2215] | -
glutathione (ox) transport via diffusion (extracellular to periplasm) | Oxidized glutathione [extracellular] ⇌ Oxidized glutathione [periplasm] | several | - | phoE [b0241] or ompF [b0929] or ompN [b1377] or ompC [b2215] | -
glutathione transport via diffusion (extracellular to periplasm) | Reduced glutathione [extracellular] ⇌ Reduced glutathione [periplasm] | several | - | phoE [b0241] or ompF [b0929] or ompN [b1377] or ompC [b2215] | -
GTP transport via diffusion (extracellular to periplasm) | GTP [extracellular] ⇌ GTP [periplasm] | several | - | phoE [b0241] or ompF [b0929] or ompN [b1377] or ompC [b2215] | -
hydrogen peroxide transport via diffusion (external) | Hydrogen peroxide [extracellular] ⇌ Hydrogen peroxide [periplasm] | several | - | phoE [b0241] or ompF [b0929] or ompN [b1377] or ompC [b2215] | -
H2O transport via diffusion (extracellular to periplasm) | H2O [extracellular] ⇌ H2O [periplasm] | several | - | ompA [b0957] or ompL [b3875] or ompC [b2215] or phoE [b0241] or ompG [b1319] or ompN [b1377] or ompF [b0929] (can also be spontaneous) | -
h2s transport via diffusion (extracellular to periplasm) | Hydrogen sulfide [extracellular] ⇌ Hydrogen sulfide [periplasm] | several | - | phoE [b0241] or ompF [b0929] or ompN [b1377] or ompC [b2215] | -
hydrogen transport via diffusion (extracellular to periplasm) | H2 [extracellular] ⇌ H2 [periplasm] | several | - | phoE [b0241] or ompF [b0929] or ompN [b1377] or ompC [b2215] | -
3-hydroxycinnamic acid transport via diffusion (extracellular to periplasm) | 3-hydroxycinnamic acid [extracellular] ⇌ 3-hydroxycinnamic acid [periplasm] | several | - | phoE [b0241] or ompF [b0929] or ompN [b1377] or ompC [b2215] | -
mercury (Hg+2) transport via diffusion (extracellular to periplasm) | Hg2+ [extracellular] ⇌ Hg2+ [periplasm] | several | - | phoE [b0241] or ompF [b0929] or ompN [b1377] or ompC [b2215] | -
L-histidine transport via diffusion (extracellular to periplasm) | L-Histidine [extracellular] ⇌ L-Histidine [periplasm] | several | - | phoE [b0241] or ompF [b0929] or ompN [b1377] or ompC [b2215] | -
L-homoserine transport via diffusion (extracellular to periplasm) | L-Homoserine [extracellular] ⇌ L-Homoserine [periplasm] | several | - | phoE [b0241] or ompF [b0929] or ompN [b1377] or ompC [b2215] | -
3-(3-hydroxyphenyl)propionate transport via diffusion (extracellular to periplasm) | 3-(3-hydroxy-phenyl)propionate [extracellular] ⇌ 3-(3-hydroxy-phenyl)propionate [periplasm] | several | - | ompF [b0929] or ompN [b1377] or ompC [b2215] or phoE [b0241] | -
Hexanoate transport via diffusion (extracellular to periplasm) | Hexanoate (n-C6:0) [extracellular] ⇌ Hexanoate (n-C6:0) [periplasm] | several | - | ompC [b2215] or phoE [b0241] or ompF [b0929] or ompN [b1377] | -
Hypoxanthine transport via diffusion (extracellular to periplasm) | Hypoxanthine [extracellular] ⇌ Hypoxanthine [periplasm] | several | - | phoE [b0241] or ompF [b0929] or ompN [b1377] or ompC [b2215] | -
proton transport via diffusion (extracellular to periplasm) | H+ [extracellular] ⇌ H+ [periplasm] | several | - | ompF [b0929] or ompN [b1377] or ompC [b2215] or phoE [b0241] | -
L-idonate transport via diffusion (extracellular to periplasm) | L-Idonate [extracellular] ⇌ L-Idonate [periplasm] | several | - | phoE [b0241] or ompF [b0929] or ompN [b1377] or ompC [b2215] | -
L-isoleucine transport via diffusion (extracellular to periplasm) | L-Isoleucine [extracellular] ⇌ L-Isoleucine [periplasm] | several | - | phoE [b0241] or ompF [b0929] or ompN [b1377] or ompC [b2215] | -
IMP transport via diffusion (extracellular to periplasm) | IMP [extracellular] ⇌ IMP [periplasm] | several | - | phoE [b0241] or ompF [b0929] or ompN [b1377] or ompC [b2215] | -
Indole transport via diffusion (extracellular to periplasm) | Indole [extracellular] ⇌ Indole [periplasm] | several | - | phoE [b0241] or ompF [b0929] or ompN [b1377] or ompC [b2215] | -
inositol transport via diffusion (extracellular to periplasm) | myo-Inositol [extracellular] ⇌ myo-Inositol [periplasm] | several | - | phoE [b0241] or ompF [b0929] or ompN [b1377] or ompC [b2215] | -
isethionate transport via diffusion (extracellular to periplasm) | Isethionic acid [extracellular] ⇌ Isethionic acid [periplasm] | several | - | phoE [b0241] or ompF [b0929] or ompN [b1377] or ompC [b2215] | -
potassium transport via diffusion (extracellular to periplasm) | potassium [extracellular] ⇌ potassium [periplasm] | several | - | phoE [b0241] or ompF [b0929] or ompN [b1377] or ompC [b2215] | -
L-lactate transport via diffusion (extracellular to periplasm) | L-Lactate [extracellular] ⇌ L-Lactate [periplasm] | several | - | ompF [b0929] or ompN [b1377] or ompC [b2215] or phoE [b0241] | -
L-alanyl-D-glutamate transport via diffusion (extracellular to periplasm) | L-alanine-D-glutamate [extracellular] ⇌ L-alanine-D-glutamate [periplasm] | several | - | ompC [b2215] or ompN [b1377] or phoE [b0241] or ompF [b0929] | -
L-alanyl-L-glutamate transport via diffusion (extracellular to periplasm) | L-alanine-L-glutamate [extracellular] ⇌ L-alanine-L-glutamate [periplasm] | several | - | ompC [b2215] or ompN [b1377] or phoE [b0241] or ompF [b0929] | -
Lactose transport via diffusion (extracellular to periplasm) | Lactose [extracellular] ⇌ Lactose [periplasm] | several | - | phoE [b0241] or ompF [b0929] or ompN [b1377] or ompC [b2215] | -
L-leucine transport via diffusion (extracellular to periplasm) | L-Leucine [extracellular] ⇌ L-Leucine [periplasm] | several | - | phoE [b0241] or ompF [b0929] or ompN [b1377] or ompC [b2215] | -
lipoate transport via diffusion (extracellular to periplasm) | Lipoate [extracellular] ⇌ Lipoate [periplasm] | several | - | ompN [b1377] or ompC [b2215] or ompF [b0929] or phoE [b0241] | -
L-lysine transport via diffusion (extracellular to periplasm) | L-Lysine [extracellular] ⇌ L-Lysine [periplasm] | several | - | phoE [b0241] or ompF [b0929] or ompN [b1377] or ompC [b2215] | -
L-Lyxose transport via diffusion (extracellular to periplasm) | L-Lyxose [extracellular] ⇌ L-Lyxose [periplasm] | several | - | phoE [b0241] or ompF [b0929] or ompN [b1377] or ompC [b2215] | -
D-Malate transport via diffusion (extracellular to periplasm) | D-Malate [extracellular] ⇌ D-Malate [periplasm] | several | - | ompC [b2215] or ompN [b1377] or phoE [b0241] or ompF [b0929] | -
Malate transport via diffusion (extracellular to periplasm) | L-Malate [extracellular] ⇌ L-Malate [periplasm] | several | - | phoE [b0241] or ompF [b0929] or ompN [b1377] or ompC [b2215] | -
Mannose 6-phosphate transport via diffusion (extracellular to periplasm) | D-Mannose 6-phosphate [extracellular] ⇌ D-Mannose 6-phosphate [periplasm] | several | - | phoE [b0241] or ompF [b0929] or ompN [b1377] or ompC [b2215] | -
2-O-alpha-mannosyl-D-glycerate transport via diffusion (extracellular to periplasm) | 2(alpha-D-Mannosyl)-D-glycerate [extracellular] ⇌ 2(alpha-D-Mannosyl)-D-glycerate [periplasm] | several | - | phoE [b0241] or ompF [b0929] or ompN [b1377] or ompC [b2215] | -
D-mannose transport via diffusion (extracellular to periplasm) | D-Mannose [extracellular] ⇌ D-Mannose [periplasm] | several | - | phoE [b0241] or ompF [b0929] or ompN [b1377] or ompC [b2215] | -
melibiose transport via diffusion (extracellular to periplasm) | Melibiose [extracellular] ⇌ Melibiose [periplasm] | several | - | phoE [b0241] or ompF [b0929] or ompN [b1377] or ompC [b2215] | -
Methanol transport via diffusion (extracellular to periplasm) | Methanol [extracellular] ⇌ Methanol [periplasm] | several | - | ompN [b1377] or ompF [b0929] or ompC [b2215] or phoE [b0241] | -
D-methionine transport via diffusion (extracellular to periplasm) | D-Methionine [extracellular] ⇌ D-Methionine [periplasm] | several | - | phoE [b0241] or ompF [b0929] or ompN [b1377] or ompC [b2215] | -
L-methionine S-oxide diffusion (extracellular) | L-Methionine Sulfoxide [extracellular] ⇌ L-Methionine Sulfoxide [periplasm] | several | - | phoE [b0241] or ompF [b0929] or ompN [b1377] or ompC [b2215] | -
L-methionine R-oxide diffusion (extracellular) | L-methionine-R-sulfoxide [extracellular] ⇌ L-methionine-R-sulfoxide [periplasm] | several | - | phoE [b0241] or ompF [b0929] or ompN [b1377] or ompC [b2215] | -
L-methionine transport via diffusion (extracellular to periplasm) | L-Methionine [extracellular] ⇌ L-Methionine [periplasm] | several | - | phoE [b0241] or ompF [b0929] or ompN [b1377] or ompC [b2215] | -
magnesium (Mg+2) transport via diffusion (extracellular to periplasm) | magnesium [extracellular] ⇌ magnesium [periplasm] | several | - | phoE [b0241] or ompF [b0929] or ompN [b1377] or ompC [b2215] | -
Minocycline transport via diffusion (extracellular to periplasm) | minocycline [extracellular] ⇌ minocycline [periplasm] | several | - | ompN [b1377] or ompC [b2215] or ompF [b0929] or phoE [b0241] | -
S-methyl-L-methionine transport via diffusion (extracellular to periplasm) | S-Methyl-L-methionine [extracellular] ⇌ S-Methyl-L-methionine [periplasm] | several | - | phoE [b0241] or ompF [b0929] or ompN [b1377] or ompC [b2215] | -
mannitol transport via diffusion (extracellular to periplasm) | D-Mannitol [extracellular] ⇌ D-Mannitol [periplasm] | several | - | phoE [b0241] or ompF [b0929] or ompN [b1377] or ompC [b2215] | -
Manganese (Mn+2) transport via diffusion (extracellular to periplasm) | Mn2+ [extracellular] ⇌ Mn2+ [periplasm] | several | - | phoE [b0241] or ompF [b0929] or ompN [b1377] or ompC [b2215] | -
molybdate transport via diffusion (extracellular to periplasm) | Molybdate [extracellular] ⇌ Molybdate [periplasm] | several | - | phoE [b0241] or ompF [b0929] or ompN [b1377] or ompC [b2215] | -
methanesulfonate transport via diffusion (extracellular to periplasm) | methanesulfonate [extracellular] ⇌ methanesulfonate [periplasm] | several | - | phoE [b0241] or ompF [b0929] or ompN [b1377] or ompC [b2215] | -
nitrious oxide transport via diffusion (extracellular to periplasm) | Nitrous oxide [extracellular] ⇌ Nitrous oxide [periplasm] | several | - | phoE [b0241] or ompF [b0929] or ompN [b1377] or ompC [b2215] | -
Nicotinic acid transport via diffusion (extracellular to periplasm) | Nicotinate [extracellular] ⇌ Nicotinate [periplasm] | several | - | phoE [b0241] or ompF [b0929] or ompN [b1377] or ompC [b2215] | -
sodium transport via diffusion (extracellular to periplasm) | Sodium [extracellular] ⇌ Sodium [periplasm] | several | - | phoE [b0241] or ompF [b0929] or ompN [b1377] or ompC [b2215] | -
ammonia transport via diffusion (extracellular to periplasm) | Ammonium [extracellular] ⇌ Ammonium [periplasm] | several | - | phoE [b0241] or ompF [b0929] or ompN [b1377] or ompC [b2215] | -
nickel transport via diffusion (extracellular to periplasm) | nickel [extracellular] ⇌ nickel [periplasm] | several | - | phoE [b0241] or ompF [b0929] or ompN [b1377] or ompC [b2215] | -
NMN transport via diffusion (extracellular to periplasm) | NMN [extracellular] ⇌ NMN [periplasm] | several | - | phoE [b0241] or ompF [b0929] or ompN [b1377] or ompC [b2215] | -
nitrite transport via diffusion (extracellular to periplasm) | Nitrite [extracellular] ⇌ Nitrite [periplasm] | several | - | phoE [b0241] or ompF [b0929] or ompN [b1377] or ompC [b2215] | -
nitrate transport via diffusion (extracellular to periplasm) | Nitrate [extracellular] ⇌ Nitrate [periplasm] | several | - | ompN [b1377] or phoE [b0241] or ompF [b0929] or ompC [b2215] | -
nitric oxide transport via diffusion (extracellular to periplasm) | Nitric oxide [extracellular] ⇌ Nitric oxide [periplasm] | several | - | phoE [b0241] or ompF [b0929] or ompN [b1377] or ompC [b2215] | -
superoxide anion transport via diffusion (extracellular to periplasm) | Superoxide anion [extracellular] ⇌ Superoxide anion [periplasm] | several | - | ompN [b1377] or ompC [b2215] or phoE [b0241] or ompF [b0929] | -
oxygen transport via diffusion (extracellular to periplasm) | O2 [extracellular] ⇌ O2 [periplasm] | several | - | phoE [b0241] or ompF [b0929] or ompN [b1377] or ompC [b2215] | -
Octanoate transport via diffusion (extracellular to periplasm) | octanoate (n-C8:0) [extracellular] ⇌ octanoate (n-C8:0) [periplasm] | several | - | phoE [b0241] or ompF [b0929] or ompN [b1377] or ompC [b2215] | -
ornithine transport via diffusion (extracellular to periplasm) | Ornithine [extracellular] ⇌ Ornithine [periplasm] | several | - | phoE [b0241] or ompF [b0929] or ompN [b1377] or ompC [b2215] | -
Orotate transport via diffusion (extracellular to periplasm) | Orotate [extracellular] ⇌ Orotate [periplasm] | several | - | ompC [b2215] or ompN [b1377] or ompF [b0929] or phoE [b0241] | -
phenethylacetaldehyde transport via diffusion (extracellular to periplasm) | Phenylacetaldehyde [extracellular] ⇌ Phenylacetaldehyde [periplasm] | several | - | phoE [b0241] or ompF [b0929] or ompN [b1377] or ompC [b2215] | -
phenethylamine transport via diffusion (extracellular to periplasm) | Phenethylamine [extracellular] ⇌ Phenethylamine [periplasm] | several | - | phoE [b0241] or ompF [b0929] or ompN [b1377] or ompC [b2215] | -
L-phenylalanine transport via diffusion (extracellular to periplasm) | L-Phenylalanine [extracellular] ⇌ L-Phenylalanine [periplasm] | several | - | phoE [b0241] or ompF [b0929] or ompN [b1377] or ompC [b2215] | -
phosphate transport via diffusion (extracellular to periplasm) | Phosphate [extracellular] ⇌ Phosphate [periplasm] | several | - | phoE [b0241] or ompF [b0929] or ompN [b1377] or ompC [b2215] | -
Pantothenate transport via diffusion (extracellular to periplasm) | (R)-Pantothenate [extracellular] ⇌ (R)-Pantothenate [periplasm] | several | - | phoE [b0241] or ompF [b0929] or ompN [b1377] or ompC [b2215] | -
propanal transport via diffusion (extracellular to periplasm) | Propanal [extracellular] ⇌ Propanal [periplasm] | several | - | phoE [b0241] or ompF [b0929] or ompN [b1377] or ompC [b2215] | -
propionate transport via diffusion | Propionate (n-C3:0) [extracellular] ⇌ Propionate (n-C3:0) [periplasm] | several | - | ompN [b1377] or ompF [b0929] or ompC [b2215] or phoE [b0241] | -
3-phenylpropionate transport via diffusion (extracellular to periplasm) | Phenylpropanoate [extracellular] ⇌ Phenylpropanoate [periplasm] | several | - | phoE [b0241] or ompF [b0929] or ompN [b1377] or ompC [b2215] | -
Phosphonate transport via diffusion (extracellular to periplasm) | Phosphonate [extracellular] ⇌ Phosphonate [periplasm] | several | - | phoE [b0241] or ompF [b0929] or ompN [b1377] or ompC [b2215] | -
L-Prolinylglycine transport via diffusion (extracellular to periplasm) | L-Prolinylglycine [extracellular] ⇌ L-Prolinylglycine [periplasm] | several | - | phoE [b0241] or ompF [b0929] or ompN [b1377] or ompC [b2215] | -
L-proline transport via diffusion (extracellular to periplasm) | L-Proline [extracellular] ⇌ L-Proline [periplasm] | several | - | ompN [b1377] or ompC [b2215] or phoE [b0241] or ompF [b0929] | -
psicoselysine transporter via diffusion (extracellular) | psicoselysine [extracellular] ⇌ psicoselysine [periplasm] | several | - | ompC [b2215] or ompN [b1377] or phoE [b0241] or ompF [b0929] | -
phospho-L-serine transport via diffusion (extracellular to periplasm) | O-Phospho-L-serine [extracellular] ⇌ O-Phospho-L-serine [periplasm] | several | - | phoE [b0241] or ompF [b0929] or ompN [b1377] or ompC [b2215] | -
putrescine transport via diffusion (extracellular to periplasm) | Putrescine [extracellular] ⇌ Putrescine [periplasm] | several | - | phoE [b0241] or ompF [b0929] or ompN [b1377] or ompC [b2215] | -
pyridoxamine transport via diffusion (extracellular) | Pyridoxamine [extracellular] ⇌ Pyridoxamine [periplasm] | several | - | ompC [b2215] or ompF [b0929] or ompN [b1377] or phoE [b0241] | -
pyridoxine transport via diffusion (extracellular) | Pyridoxine [extracellular] ⇌ Pyridoxine [periplasm] | several | - | ompC [b2215] or ompF [b0929] or ompN [b1377] or phoE [b0241] | -
pyridoxal transport via diffusion (extracellular) | Pyridoxal [extracellular] ⇌ Pyridoxal [periplasm] | several | - | ompC [b2215] or ompF [b0929] or ompN [b1377] or phoE [b0241] | -
pyruvate transport via diffusion (extracellular to periplasm) | Pyruvate [extracellular] ⇌ Pyruvate [periplasm] | several | - | phoE [b0241] or ompF [b0929] or ompN [b1377] or ompC [b2215] | -
Quinate transport via diffusion (extracellular to periplasm) | Quinate [extracellular] ⇌ Quinate [periplasm] | several | - | ompC [b2215] or ompN [b1377] or phoE [b0241] or ompF [b0929] | -
Ribose 5-phosphate transport via diffusion (extracellular to periplasm) | alpha-D-Ribose 5-phosphate [extracellular] ⇌ alpha-D-Ribose 5-phosphate [periplasm] | several | - | phoE [b0241] or ompF [b0929] or ompN [b1377] or ompC [b2215] | -
ribose transport via diffusion (extracellular to periplasm) | D-Ribose [extracellular] ⇌ D-Ribose [periplasm] | several | - | phoE [b0241] or ompF [b0929] or ompN [b1377] or ompC [b2215] | -
L-rhamnose transport via diffusion (extracellular to periplasm) | L-Rhamnose [extracellular] ⇌ L-Rhamnose [periplasm] | several | - | ompC [b2215] or phoE [b0241] or ompF [b0929] or ompN [b1377] | -
D-sorbitol transport via diffusion (extracellular to periplasm) | D-Sorbitol [extracellular] ⇌ D-Sorbitol [periplasm] | several | - | phoE [b0241] or ompF [b0929] or ompN [b1377] or ompC [b2215] | -
selenate transport via diffusion (extracellular to periplasm) | Selenate [extracellular] ⇌ Selenate [periplasm] | several | - | ompN [b1377] or ompF [b0929] or ompC [b2215] or phoE [b0241] | -
L-serine transport via diffusion (extracellular to periplasm) | L-Serine [extracellular] ⇌ L-Serine [periplasm] | several | - | phoE [b0241] or ompF [b0929] or ompN [b1377] or ompC [b2215] | -
shikimate transport via diffusion (extracellular to periplasm) | Shikimate [extracellular] ⇌ Shikimate [periplasm] | several | - | phoE [b0241] or ompF [b0929] or ompN [b1377] or ompC [b2215] | -
selenite transport via diffusion (extracellular to periplasm) | selenite [extracellular] ⇌ selenite [periplasm] | several | - | ompN [b1377] or ompF [b0929] or ompC [b2215] or phoE [b0241] | -
SO2 transport via diffusion (extracellular to periplasm) | sulfur dioxide [extracellular] ⇌ sulfur dioxide [periplasm] | several | - | phoE [b0241] or ompF [b0929] or ompN [b1377] or ompC [b2215] | -
sulfite transport via diffusion (extracellular to periplasm) | Sulfite [extracellular] ⇌ Sulfite [periplasm] | several | - | phoE [b0241] or ompF [b0929] or ompN [b1377] or ompC [b2215] | -
sulfate transport via diffusion (extracellular to periplasm) | Sulfate [extracellular] ⇌ Sulfate [periplasm] | several | - | phoE [b0241] or ompF [b0929] or ompN [b1377] or ompC [b2215] | -
spermidine transport via diffusion (extracellular to periplasm) | Spermidine [extracellular] ⇌ Spermidine [periplasm] | several | - | phoE [b0241] or ompF [b0929] or ompN [b1377] or ompC [b2215] | -
succinate transport via diffusion (extracellular to periplasm) | Succinate [extracellular] ⇌ Succinate [periplasm] | several | - | phoE [b0241] or ompF [b0929] or ompN [b1377] or ompC [b2215] | -
sucrose transport transport via diffusion (extracellular to periplasm) | Sucrose [extracellular] ⇌ Sucrose [periplasm] | several | - | phoE [b0241] or ompF [b0929] or ompN [b1377] or ompC [b2215] | -
sulfoaceate transport via diffusion (extracellular to periplasm) | sulfoacetate [extracellular] ⇌ sulfoacetate [periplasm] | several | - | ompN [b1377] or ompC [b2215] or phoE [b0241] or ompF [b0929] | -
D-tartrate transport via diffusion (extracellular to periplasm) | D-tartrate [extracellular] ⇌ D-tartrate [periplasm] | several | - | ompN [b1377] or ompC [b2215] or phoE [b0241] or ompF [b0929] | -
Tartrate transport via diffusion (extracellular to periplasm) | L-tartrate [extracellular] ⇌ L-tartrate [periplasm] | several | - | phoE [b0241] or ompF [b0929] or ompN [b1377] or ompC [b2215] | -
taurine transport via diffusion (extracellular to periplasm) | Taurine [extracellular] ⇌ Taurine [periplasm] | several | - | phoE [b0241] or ompF [b0929] or ompN [b1377] or ompC [b2215] | -
Thiocyanate transport via diffusion (extracellular to periplasm) | Thiocyanate [extracellular] ⇌ Thiocyanate [periplasm] | several | - | phoE [b0241] or ompF [b0929] or ompN [b1377] or ompC [b2215] | -
thymidine transport via diffusion (extracellular to periplasm) | Thymidine [extracellular] ⇌ Thymidine [periplasm] | several | - | phoE [b0241] or ompF [b0929] or ompN [b1377] or ompC [b2215] | -
Thiamine transport via diffusion (extracellular to periplasm) | Thiamin [extracellular] ⇌ Thiamin [periplasm] | several | - | phoE [b0241] or ompF [b0929] or ompN [b1377] or ompC [b2215] | -
phospho-L-threonine transport via diffusion (extracellular to periplasm) | L-Threonine O-3-phosphate [extracellular] ⇌ L-Threonine O-3-phosphate [periplasm] | several | - | phoE [b0241] or ompF [b0929] or ompN [b1377] or ompC [b2215] | -
L-threonine transport via diffusion (extracellular to periplasm) | L-Threonine [extracellular] ⇌ L-Threonine [periplasm] | several | - | phoE [b0241] or ompF [b0929] or ompN [b1377] or ompC [b2215] | -
thymine transport via diffusion (extracellular to periplasm) | Thymine [extracellular] ⇌ Thymine [periplasm] | several | - | ompF [b0929] or ompN [b1377] or ompC [b2215] or phoE [b0241] | -
Trimethylamine N-oxide transport via diffusion (extracellular to periplasm) | Trimethylamine N-oxide [extracellular] ⇌ Trimethylamine N-oxide [periplasm] | several | - | phoE [b0241] or ompF [b0929] or ompN [b1377] or ompC [b2215] | -
Trimethylamine transport via diffusion (extracellular to periplasm) | trimethylamine [extracellular] ⇌ trimethylamine [periplasm] | several | - | phoE [b0241] or ompF [b0929] or ompN [b1377] or ompC [b2215] | -
trehalose transport via diffusion (extracellular to periplasm) | Trehalose [extracellular] ⇌ Trehalose [periplasm] | several | - | phoE [b0241] or ompF [b0929] or ompN [b1377] or ompC [b2215] | -
L-tryptophan transport via diffusion (extracellular to periplasm) | L-Tryptophan [extracellular] ⇌ L-Tryptophan [periplasm] | several | - | phoE [b0241] or ompF [b0929] or ompN [b1377] or ompC [b2215] | -
thiosulfate transport via diffusion (extracellular to periplasm) | Thiosulfate [extracellular] ⇌ Thiosulfate [periplasm] | several | - | phoE [b0241] or ompF [b0929] or ompN [b1377] or ompC [b2215] | -
Tetracycline transport via diffusion (extracellular to periplasm) | tetracycline [extracellular] ⇌ tetracycline [periplasm] | several | - | ompN [b1377] or ompC [b2215] or ompF [b0929] or phoE [b0241] | -
tungstate transport via diffusion (extracellular to periplasm) | tungstate [extracellular] ⇌ tungstate [periplasm] | several | - | ompC [b2215] or ompN [b1377] or phoE [b0241] or ompF [b0929] | -
tyramine transport via diffusion (extracellular to periplasm) | Tyramine [extracellular] ⇌ Tyramine [periplasm] | several | - | phoE [b0241] or ompF [b0929] or ompN [b1377] or ompC [b2215] | -
phopho-L-tyrosine transport via diffusion (extracellular to periplasm) | Phosphotyrosine [extracellular] ⇌ Phosphotyrosine [periplasm] | several | - | ompC [b2215] or phoE [b0241] or ompF [b0929] or ompN [b1377] | -
L-tyrosine transport via diffusion (extracellular to periplasm) | L-Tyrosine [extracellular] ⇌ L-Tyrosine [periplasm] | several | - | phoE [b0241] or ompF [b0929] or ompN [b1377] or ompC [b2215] | -
UDP-N-acetyl-D-glucosamine transport via diffusion (extracellular to periplasm) | UDP-N-acetyl-D-glucosamine [extracellular] ⇌ UDP-N-acetyl-D-glucosamine [periplasm] | several | - | phoE [b0241] or ompF [b0929] or ompN [b1377] or ompC [b2215] | -
UDP-N-acetyl-D-galactosamine transport via diffusion (extracellular to periplasm) | UDP-N-acetyl-D-galactosamine [extracellular] ⇌ UDP-N-acetyl-D-galactosamine [periplasm] | several | - | phoE [b0241] or ompF [b0929] or ompN [b1377] or ompC [b2215] | -
UDPgalactose transport via diffusion (extracellular to periplasm) | UDPgalactose [extracellular] ⇌ UDPgalactose [periplasm] | several | - | phoE [b0241] or ompF [b0929] or ompN [b1377] or ompC [b2215] | -
UDP-D-glucuronate transport via diffusion (extracellular to periplasm) | UDP-D-glucuronate [extracellular] ⇌ UDP-D-glucuronate [periplasm] | several | - | phoE [b0241] or ompF [b0929] or ompN [b1377] or ompC [b2215] | -
UDPglucose transport via diffusion (extracellular to periplasm) | UDPglucose [extracellular] ⇌ UDPglucose [periplasm] | several | - | phoE [b0241] or ompF [b0929] or ompN [b1377] or ompC [b2215] | -
UMP transport via diffusion (extracellular to periplasm) | UMP [extracellular] ⇌ UMP [periplasm] | several | - | ompF [b0929] or ompN [b1377] or ompC [b2215] or phoE [b0241] | -
uracil transport via diffusion (extracellular to periplasm) | Uracil [extracellular] ⇌ Uracil [periplasm] | several | - | phoE [b0241] or ompF [b0929] or ompN [b1377] or ompC [b2215] | -
Urea transport via diffusion (extracellular to periplasm) | Urea [extracellular] ⇌ Urea [periplasm] | several | - | phoE [b0241] or ompF [b0929] or ompN [b1377] or ompC [b2215] | -
L-valine transport via diffusion (extracellular to periplasm) | L-Valine [extracellular] ⇌ L-Valine [periplasm] | several | - | phoE [b0241] or ompF [b0929] or ompN [b1377] or ompC [b2215] | -
xanthine transport via diffusion (extracellular to periplasm) | Xanthine [extracellular] ⇌ Xanthine [periplasm] | several | - | phoE [b0241] or ompF [b0929] or ompN [b1377] or ompC [b2215] | -
XMP transport via diffusion (extracellular to periplasm) | Xanthosine 5'-phosphate [extracellular] ⇌ Xanthosine 5'-phosphate [periplasm] | several | - | phoE [b0241] or ompF [b0929] or ompN [b1377] or ompC [b2215] | -
xanthosine transport via diffusion (extracellular to periplasm) | Xanthosine [extracellular] ⇌ Xanthosine [periplasm] | several | - | phoE [b0241] or ompF [b0929] or ompN [b1377] or ompC [b2215] | -
L-xylulose transport via diffusion (extracellular to periplasm) | L-Xylulose [extracellular] ⇌ L-Xylulose [periplasm] | several | - | phoE [b0241] or ompF [b0929] or ompN [b1377] or ompC [b2215] | -
D-xylose transport via diffusion (extracellular to periplasm) | D-Xylose [extracellular] ⇌ D-Xylose [periplasm] | several | - | phoE [b0241] or ompF [b0929] or ompN [b1377] or ompC [b2215] | -
zinc (Zn+2) transport via diffusion (extracellular to periplasm) | Zinc [extracellular] ⇌ Zinc [periplasm] | several | - | phoE [b0241] or ompF [b0929] or ompN [b1377] or ompC [b2215] | -